Oxidative phosphorylation in Acinetobacter baumannii strain 1100841.3
Subsystem of iCN718 strain model 1100841.3, a genome-scale metabolic model of Acinetobacter baumannii strain 1100841.3. It holds 7 reactions and 30 genes.

- H+ + Nicotinamide adenine dinucleotide - reduced + Ubiquinone-8 -> Nicotinamide adenine dinucleotide + Ubiquinol-8 in the cytosol. NADH dehydrogenase (ubiquinone-8 ), encoded by (ABAYE3048 and ABAYE3049 and ABAYE3050 and ABAYE3051 and ABAYE3052 and ABAYE3053 and ABAYE3054 and ABAYE3055 and ABAYE3056 and ABAYE3057 and ABAYE3058 and ABAYE3059 and ABAYE3060) and (ABAYE0977 or ABAYE1736).
- H+ + Menaquinone 8 + Nicotinamide adenine dinucleotide - reduced -> Menaquinol 8 + Nicotinamide adenine dinucleotide in the cytosol. NADH dehydrogenase (menaquinone-8 & 0 protons), encoded by (ABAYE3048 and ABAYE3049 and ABAYE3050 and ABAYE3051 and ABAYE3052 and ABAYE3053 and ABAYE3054 and ABAYE3055 and ABAYE3056 and ABAYE3057 and ABAYE3058 and ABAYE3059 and ABAYE3060) and (ABAYE0977 or ABAYE1736).
- 2-Demethylmenaquinone 8 + H+ + Nicotinamide adenine dinucleotide - reduced -> 2-Demethylmenaquinol 8 + Nicotinamide adenine dinucleotide in the cytosol. NADH dehydrogenase (demethylmenaquinone-8 & 0 protons), encoded by (ABAYE3048 and ABAYE3049 and ABAYE3050 and ABAYE3051 and ABAYE3052 and ABAYE3053 and ABAYE3054 and ABAYE3055 and ABAYE3056 and ABAYE3057 and ABAYE3058 and ABAYE3059 and ABAYE3060) and (ABAYE0977 or ABAYE1736).
- Flavin adenine dinucleotide reduced + Ubiquinone-8 -> Flavin adenine dinucleotide oxidized + Ubiquinol-8 in the cytosol. Succinate dehyrdogenase, encoded by ABAYE0774 and ABAYE0775 and ABAYE0776 and sdhB.
- 2 H+ [cytosol] + 0.5 O2 [cytosol] + Ubiquinol-8 [cytosol] -> H2O [cytosol] + 2 H+ [extracellular space] + Ubiquinone-8 [cytosol]. Cytochrome oxidase bd (ubiquinol-8: 2 protons), encoded by ABAYE1385 and ABAYE1386 and ABAYE1387 and ABAYE1388 and ABAYE1389 and ((ABAYE1636 and ABAYE1637) or (ABAYE2219 and ABAYE2220)).
- H2O + Diphosphate -> H+ + 2 Phosphate in the cytosol. Inorganic diphosphatase (EC 3.6.1.1), encoded by ABAYE3675.
- ATP C10H12N5O13P3 + Phosphate <-> ADP C10H12N5O10P2 + Diphosphate in the cytosol. Polyphosphate kinase, encoded by ABAYE2803.

Genes: ABAYE3048, ABAYE3049, ABAYE3050, ABAYE3051, ABAYE3052, ABAYE3053, ABAYE3054, ABAYE3055, ABAYE3056, ABAYE3057, ABAYE3058, ABAYE3059, ABAYE3060, ABAYE0977, ABAYE1736, ABAYE0774, ABAYE0775, ABAYE0776, sdhB, ABAYE1385, ABAYE1386, ABAYE1387, ABAYE1388, ABAYE1389, ABAYE1636, ABAYE1637, ABAYE2219, ABAYE2220, ABAYE3675, ABAYE2803